122 (SBRG/bigg_models), a genome-scale metabolic model of an organism or community that the file does not name: subsystems with one or two reactions

1. Salmochelin S4 Fe III transport via ton system extracellular
   Salmochelin-S4-Fe-III [extracellular] + H+ [periplasm] → Salmochelin-S4-Fe-III [periplasm] + H+ [cytosol]
   Genes: (EC042_0621 or EC042_2388) and (EC042_1306 and EC042_3295 and EC042_3296)
Subsystem: Transport Outer Membrane

1. UROCANH
   Urocanate + H2O → 4-Imidazolone-5-propanoate  (cytosol) Closed in the default model.
Subsystem: Histidine metabolism

1. Pseudouridylate synthase
   2 H+ + Uracil + alpha-D-Ribose 5-phosphate → H2O + Pseudouridine 5-phosphate  (cytosol)
   Genes: EC042_2796
Subsystem: Translation

1. Glutamate synthase (NADPH), EC 1.4.1.13
   NADPH + 2-Oxoglutarate + H+ + L-Glutamine → NADP+ + 2 L-Glutamate  (cytosol)
   Genes: EC042_3502 and EC042_3503
Subsystem: Glutamate metabolism

1. Tryptophan transaminase, EC 2.6.1.27
   2-Oxoglutarate + L-Tryptophan ⇌ L-Glutamate + Indolepyruvate  (cytosol)
   Genes: EC042_4422 or EC042_4422
Subsystem: Tryptophan metabolism

1. 3-oxoadipyl-CoA thiolase, EC 2.3.1.16, 2.3.1.174
   CoA + 3-Oxoadipyl-CoA → Acetyl-CoA + Succinyl-CoA  (cytosol)
   Genes: EC042_3042
Subsystem: Benzoate degradation

1. Salicylate synthase, EC 4.2.99.21
   Isochorismate → Pyruvate + salicylate  (cytosol)
   Genes: EC042_2208
Subsystem: siderophore biosynthesis

1. Iron transporter
   Iron [extracellular] ⇌ Iron [periplasm]
   Genes: EC042_2211 or EC042_2210
2. Iron transporter
   Iron [periplasm] ⇌ Iron [cytosol]
   Genes: EC042_2211 or EC042_2210
Subsystem: iron metabolism

1. DAMPK
   ATP + dAMP ⇌ ADP + dADP  (cytosol)
   Genes: EC042_0512
Subsystem: purine metabolism

1. Penicillin transport via outer membrane porin
   Penicillin G [extracellular] ⇌ Penicillin G [periplasm]
   Genes: EC042_0302 or EC042_1020 or EC042_1523 or EC042_2456
2. 6 aminopenicillanic acid transport via outer membrane porin
   6 Aminopenicillanic acid [extracellular] ⇌ 6 Aminopenicillanic acid [periplasm]
   Genes: EC042_0302 or EC042_1020 or EC042_1523 or EC042_2456
Subsystem: penicillin breakdown

1. Phosphoethanolamine lipid IVa transport via vector periplasm to extracellular
   1' Phosphoethanolamin lipidIVa + periplasmic lipid A binding protein → 1' Phosphoethanolamin lipidIVa  (periplasm)
   Genes: (EC042_3491 and EC042_4736 and EC042_4737) or (EC042_3491 and EC042_4736 and EC042_4737 and EC042_3489)
2. Phosphoethanolamine lipid IVa transport via vector periplasm to extracellular
   1' Phosphoethanolamin lipidIVa [periplasm] → periplasmic lipid A binding protein [periplasm] + 1' Phosphoethanolamin lipidIVa [extracellular]
   Genes: EC042_0058 and EC042_0676
Subsystem: Lipopolysaccharide Biosynthesis Recycling

1. Phenylacetic acid transport via outer membrane porin
   Phenylacetic acid [extracellular] ⇌ Phenylacetic acid [periplasm]
   Genes: EC042_0302 or EC042_1020 or EC042_1523 or EC042_2456
Subsystem: Aromatic Acid Breakdown